Fatty acid oxidation in Homo sapiens (part 3 of 3)
Subsystem of blankName (saracardoso/Metabolic_Models), a genome-scale metabolic model of Homo sapiens. It holds 455 reactions and 65 genes.

- H+ + NADPH + trans,cis,cis,cis,cis-2,12,15,18,21-tetracosapentaenoyl-CoA <-> 12,15,18,21-tetracosatetraenoyl-CoA + NADP+ in the endoplasmic reticulum. RE3173R, encoded by ELOVL1. PMID 10970790.
- (5Z,8Z,11Z,14Z,17Z)-eicosapentaenoyl-CoA + H+ + malonyl-CoA -> CO2 + CoA + 3-oxo-docosa-7,10,13,16,19-all-cis-pentaenoyl-CoA in the endoplasmic reticulum. RE3120R (EC 1.2.1.48), encoded by ELOVL5 or ELOVL1 or ELOVL6 or ELOVL2. PMID 10970790.
- H+ + NADPH + 3-oxo-docosa-7,10,13,16,19-all-cis-pentaenoyl-CoA <-> NADP+ + 3(S)-hydroxy-docosa-7,10,13,16,19-all-cis-pentaenoyl-CoA in the endoplasmic reticulum. RE3121R (EC 6.2.1.24), encoded by ELOVL1. PMID 10970790.
- 3(S)-hydroxy-docosa-7,10,13,16,19-all-cis-pentaenoyl-CoA <-> H2O + 2-trans-7,10,13,16,19-all-cis-docosahexaenoyl-CoA in the endoplasmic reticulum. RE3122R (EC 1.2.1.48), encoded by ELOVL1. PMID 10970790.
- H+ + NADPH + 2-trans-7,10,13,16,19-all-cis-docosahexaenoyl-CoA <-> (7Z,10Z,13Z,16Z,19Z)-docosapentaenoyl-CoA + NADP+ in the endoplasmic reticulum. RE3119R (EC 1.14.11.18), encoded by ELOVL1. PMID 10970790.
- (4Z,7Z,10Z,13Z,16Z,19Z)-docosahexaenoyl-CoA + 3 H+ + NADPH -> (7Z,10Z,13Z,16Z)-docosatetraenoyl-CoA + NADP+ in the cytosol. RE3147C, no gene assigned. PMID 10970790. Closed in the default model.
- (7Z,10Z,13Z,16Z)-docosatetraenoyl-CoA + malonyl-CoA -> 3-oxo-tetracosa-9,12,15,18,21-all-cis-pentaenoyl-CoA + CO2 + CoA + H+ in the cytosol. RE3148C, encoded by ELOVL5 or ELOVL4 or ELOVL6 or ELOVL2. PMID 10970790. Closed in the default model.
- (4Z,7Z,10Z,13Z,16Z,19Z)-docosahexaenoyl-CoA + 3 H+ + NADPH <-> (7Z,10Z,13Z,16Z)-docosatetraenoyl-CoA + NADP+ in the endoplasmic reticulum. RE3147R, encoded by ELOVL1. PMID 10970790.
- H+ + linoleoyl-CoA + malonyl-CoA -> CO2 + CoA + 3-oxoeicosa-cis,cis-11,14-dienoyl-CoA in the endoplasmic reticulum. RE3161R, encoded by ELOVL5 or ELOVL1 or ELOVL6 or ELOVL2. PMID 10970790.
- H+ + NADPH + 3-oxoeicosa-cis,cis-11,14-dienoyl-CoA <-> NADP+ + (3S)-hydroxy-eicosa-cis,cis-11,14-dienoyl-CoA in the endoplasmic reticulum. RE3162R, encoded by ELOVL1. PMID 10970790.
- (3S)-hydroxy-eicosa-cis,cis-11,14-dienoyl-CoA <-> H2O + trans,cis,cis-2,11,14-eicosatrienoyl-CoA in the endoplasmic reticulum. RE3163R, encoded by ELOVL1. PMID 10970790.
- H+ + NADPH + trans,cis,cis-2,11,14-eicosatrienoyl-CoA <-> (11Z,14Z)-eicosadienoyl-CoA + NADP+ in the endoplasmic reticulum. RE3164R, encoded by ELOVL1. PMID 10970790.
- dihomo-gamma-linolenoyl-CoA + H+ + malonyl-CoA -> CO2 + CoA + 3-oxo-docosa-cis,cis,cis-10,13,16-trienoyl-CoA in the endoplasmic reticulum. RE3165R, encoded by ELOVL5 or ELOVL1 or ELOVL6 or ELOVL2. PMID 10970790.
- H+ + NADPH + 3-oxo-docosa-cis,cis,cis-10,13,16-trienoyl-CoA <-> NADP+ + 3(S)-hydroxy-10,13,16-all-cis-docosatrienoyl-CoA in the endoplasmic reticulum. RE3166R (EC 6.2.1.3), encoded by ELOVL1. PMID 10970790.
- 3(S)-hydroxy-10,13,16-all-cis-docosatrienoyl-CoA <-> H2O + trans,cis,cis,cis-2,10,13,16-docosatetraenoyl-CoA in the endoplasmic reticulum. RE3167R (EC 1.3.1.70), encoded by ELOVL1. PMID 10970790.
- H+ + NADPH + trans,cis,cis,cis-2,10,13,16-docosatetraenoyl-CoA <-> 10,13,16-docosatrienoyl-CoA + NADP+ in the endoplasmic reticulum. RE3168R (EC 2.3.1.16), encoded by ELOVL1. PMID 10970790.
- tiglyl-CoA [mitochondria] <-> tiglyl-CoA [cytosol]. Transport of 2-Methylcrotonoyl Coenzyme A into Cytosol, encoded by DBI. PMID 20511713, 11859412, 16908521, 8001684.
- (R)-3-hydroxybutanoyl-CoA [mitochondria] <-> (R)-3-hydroxybutanoyl-CoA [cytosol]. Transport of (R)-3-Hydroxybutanoyl Coenzyme A into Cytosol, encoded by DBI. PMID 20511713, 11859412, 16908521, 8001684.
- Decenoyl Carnitine [cytosol] -> Decenoyl Carnitine [extracellular]. Transport of Decenoyl Carnitine into Extra Cellular Space, no gene assigned. PMID 19720082. Closed in the default model.
- O-butanoylcarnitine [cytosol] -> O-butanoylcarnitine [extracellular]. Transport of Butyryl Carnitine into the Extra Cellular Space (EC 1.1.1.62), no gene assigned. PMID 19720082. Closed in the default model.
- Octenoyl Carnitine [cytosol] -> Octenoyl Carnitine [extracellular]. Transport of Octenoyl Carnitine into the Extra Cellular Space, no gene assigned. PMID 12828998. Closed in the default model.
- L-octanoylcarnitine [cytosol] -> L-octanoylcarnitine [extracellular]. Transport of Octanoyl Carnitine into the Extra Cellular Space, no gene assigned. PMID 19720082. Closed in the default model.
- decanoic acid [cytosol] <-> decanoic acid [endoplasmic reticulum]. Transport of Decanoate (N-C10:0) into the E.R. by Diffusion, no gene assigned. PMID 20086080, 16829065, 19801636, 10446294.
- H+ + NADPH + O2 + decanoic acid -> H2O + NADP+ + W-Hydroxydecanoicacid in the endoplasmic reticulum. Fatty Acid Omega Oxidation (Mc10->W-Ohmc10), Endoplasmatic Reticulum, encoded by CYP4F2 and CYP4F3.
- W-Hydroxydecanoicacid [endoplasmic reticulum] <-> W-Hydroxydecanoicacid [cytosol]. Transport of W-Hydroxydecanoic Acid by Diffusion, no gene assigned. PMID 10331655, 11478366.
- H2O + 2 NAD+ + W-Hydroxydecanoicacid -> 3 H+ + 2 NADH + Sebacicacid in the cytosol. Fatty Acid Omega Oxidation (W-Ohmc10->Dc10), encoded by ALDH3A2 and ADH5.
- ATP + CoA + Sebacicacid -> AMP + PPi + Sebacoyl Coenzyme A in the cytosol. Activation of Sebacic Acidd, no gene assigned. PMID 16103133. Closed in the default model.
- Sebacicacid [peroxisome] <-> Sebacicacid [cytosol]. Transport of Sebacic Acid into Cytosol (Diffusion), no gene assigned. PMID 20086080, 16829065, 19801636, 10446294.
- Dodecenoyl Carnitine [cytosol] -> Dodecenoyl Carnitine [extracellular]. Transport of Dodecenoyl Carnitine into Extra Cellular Space, no gene assigned. PMID 20026021. Closed in the default model.
- Decadienoyl Carnitine [cytosol] -> Decadienoyl Carnitine [extracellular]. Transport of Decadienoyl Carnitine into the Extra Cellular Space, no gene assigned. PMID 21215187. Closed in the default model.
- ATP [cytosol] + cis-erucic acid [extracellular] + CoA [cytosol] -> AMP [cytosol] + PPi [cytosol] + 13-Docosenoyl Coenzyme A [cytosol]. Absorption Or Uptake of 13-Docosenoic Acid into Cells, encoded by SLC27A5 or SLC27A6 or SLC27A1 or SLC27A2 or SLC27A3 or SLC27A4. PMID 16868315, 17901542, 16357361, 17495600.
- behenic acid [cytosol] <-> behenic acid [endoplasmic reticulum]. Transport of Docosanoic Acid by Diffusion, no gene assigned. PMID 10331655, 11478365.
- behenic acid + 2 H+ + 3 NADPH + 3 O2 -> 4 H2O + 3 NADP+ + Docosanedioicacid in the endoplasmic reticulum. Fatty Acid Omega Oxidation by Hydroxylases (C22->C22Dc), Endoplasmatic Reticulum, encoded by CYP4F2 and CYP4F3. PMID 15716582, 19783438.
- Docosanedioicacid [endoplasmic reticulum] <-> Docosanedioicacid [cytosol]. Transport of Docosanedioic Acid by Diffusion, no gene assigned. PMID 10331655, 11478366.
- Docosanedioicacid [cytosol] <-> Docosanedioicacid [extracellular]. Excretion of Docosanedioic Acid, no gene assigned. PMID 15716582.
- behenic acid + NADPH + O2 -> H2O + NADP+ + W-Hydroxydocosanoicacid in the endoplasmic reticulum. Fatty Acid Omega Oxidation (C22->W-Ohc22), Endoplasmatic Reticulum, encoded by CYP4F2 and CYP4F3. PMID 15716582, 19783438.
- W-Hydroxydocosanoicacid [endoplasmic reticulum] <-> W-Hydroxydocosanoicacid [cytosol]. Transport of W-Hydroxydocosanoic Acid by Diffusion, no gene assigned. PMID 10331655, 11478366.
- H2O + 2 NAD+ + W-Hydroxydocosanoicacid -> 2 H+ + 2 NADH + Docosanedioicacid in the cytosol. Fatty Acid Omega Oxidation (W-Ohc22->C22Dc), encoded by ALDH3A2 and ADH5. PMID 15716582.
- (2E)-decenoyl-CoA + CoA + H2O + NAD+ -> acetyl-CoA + H+ + NADH + octanoyl-CoA in the peroxisome. Fatty Acid Beta Oxidation (C10:1->C8:0), Peroxisomal, encoded by ACAA1 and EHHADH and HSD17B4. PMID 20558530.
- (2E)-dodecenoyl-CoA + CoA + H2O + NAD+ -> acetyl-CoA + decanoyl-CoA + H+ + NADH in the peroxisome. Fatty Acid Beta Xoidation (C12:1->C10), Peroxisomal, encoded by ACAA1 and EHHADH and HSD17B4. PMID 10709653, 11296696, 11330072, 16766224.
- 2-hydroxyphytanoyl-CoA + H2O + NADP+ -> formyl-CoA + 2 H+ + NADPH + pristanic acid in the peroxisome. Fatty Acid Alpha Oxidation (2-Hydroxyphytanoyl Coenzyme A) (NADP), Peroxisomal, encoded by ALDH3A2 and HACL1. PMID 11356164, 8144536.
- 2-hydroxyphytanoyl-CoA + H2O + NAD+ -> formyl-CoA + 2 H+ + NADH + pristanic acid in the peroxisome. Fatty Acid Alpha Oxidation (2-Hydroxyphytanoyl Coenzyme A) (NAD), Peroxisomal, encoded by ALDH3A2 and HACL1. PMID 11591435.
- H+ + NADPH + O2 + palmitate -> H2O + NADP+ + 16-hydroxyhexadecanoic acid in the endoplasmic reticulum. Fatty Acid Omega Oxidation (C16->W-Ohc16), Endoplasmatic Reticulum, encoded by CYP4F2 and CYP4F3. PMID 4703570, 9827430, 15060085.
- 16-hydroxyhexadecanoic acid [endoplasmic reticulum] <-> 16-hydroxyhexadecanoic acid [cytosol]. Transport of W-Hydroxypalmitic Acid by Diffusion, no gene assigned. PMID 10331655, 11478366.
- 16-hydroxyhexadecanoic acid + H2O + 2 NAD+ -> 3 H+ + 2 NADH + Hexadecanediocacid in the cytosol. Fatty Acid Omega Oxidation (W-Ohc16->C16Dc), encoded by ALDH3A2 and ADH5. PMID 15060085, 4062873.
- Hexadecanediocacid [cytosol] <-> Hexadecanediocacid [endoplasmic reticulum]. Transport of Hexadecanedioc Acid by Diffusion, no gene assigned. PMID 10331655, 11478366.
- ATP + CoA + Hexadecanediocacid -> AMP + PPi + Hexadecanedioyl Coenzyme A in the endoplasmic reticulum. Fatty Acid Activation (C16Dc), Endoplasmatic Reticulum, encoded by ACSL5. PMID 15060085, 4062873.
- Hexadecanedioyl Coenzyme A [endoplasmic reticulum] <-> Hexadecanedioyl Coenzyme A [cytosol]. Transport of Hexadecanedioyl Coa, encoded by DBI. PMID 20511713, 11859412, 16908521, 8001684.
- Hexadecanedioyl Coenzyme A [endoplasmic reticulum] -> Hexadecanedioyl Coenzyme A [peroxisome]. Transport of Hexadecanedioyl Coa, encoded by DBI. PMID 20511713, 11859412, 16908521, 8001684.
- CoA + H2O + NAD+ + O2 + Hexadecanedioyl Coenzyme A -> acetyl-CoA + H+ + H2O2 + NADH + Tetradecanedioyl Coenzyme A in the peroxisome. Fatty Acid Beta Oxidation (C16Dc->C14Dc), Peroxisomal, encoded by ACAA1 and EHHADH and HSD17B4 and ACOX1. PMID 15060085, 9827430.
- CoA + H2O + NAD+ + O2 + Tetradecanedioyl Coenzyme A -> acetyl-CoA + H+ + H2O2 + NADH + Dodecanedioyl Coenzyme A in the peroxisome. Fatty Acid Beta Oxidation (C14Dc->C12Dc), Peroxisomal, encoded by ACAA1 and EHHADH and HSD17B4 and ACOX1. PMID 15060085, 9827430, 12651823.
- H2O + Dodecanedioyl Coenzyme A -> CoA + H+ + Dodecanedioic Acid in the peroxisome. Thioesterification of Dodecanedioyl Coenzyme A for Release into Cytosol, encoded by ACOT8. PMID 15007068, 18538142, 16141203.
- Dodecanedioic Acid [peroxisome] <-> Dodecanedioic Acid [cytosol]. Transport of Dodecanedioic Acid by Diffusion, no gene assigned. PMID 20086080, 16829065, 19801636, 10446294.
- ATP + CoA + Dodecanedioic Acid -> AMP + PPi + Dodecanedioyl Coenzyme A in the cytosol. Activation of Dodecanedioic Acid, no gene assigned. PMID 16103133. Closed in the default model.
- CoA + H2O + NAD+ + O2 + Dodecanedioyl Coenzyme A -> acetyl-CoA + H+ + H2O2 + NADH + Sebacoyl Coenzyme A in the peroxisome. Fatty Acid Beta Oxidation (C12Dc->C10Dc), Peroxisomal, encoded by ACAA1 and EHHADH and HSD17B4 and ACOX1. PMID 15060085, 9827430, 20543534.
- CoA + H2O + NAD+ + O2 + Sebacoyl Coenzyme A -> acetyl-CoA + H+ + H2O2 + NADH + Suberyl Coenzyme A in the peroxisome. Fatty Acid Beta Oxidation (C10Dc->C8Dc), encoded by ACAA1 and EHHADH and HSD17B4 and ACOX1. PMID 15060085, 9827430.
- CoA + H2O + NAD+ + O2 + Suberyl Coenzyme A -> acetyl-CoA + H+ + H2O2 + NADH + Adipoyl Coenzyme A in the peroxisome. Fatty Acid Beta Oxidation (C8Dc->C6Dc), Peroxisomal, encoded by ACAA1 and EHHADH and HSD17B4 and ACOX1. PMID 15060085, 9827430.
- L-carnitine + Adipoyl Coenzyme A <-> CoA + Adipoyl Carnitine in the peroxisome. Production of Adipoyl Carnitine, encoded by CROT. PMID 15060085, 18264800, 20560540.
- H2O + Adipoyl Coenzyme A -> CoA + H+ + Adipic Acid in the peroxisome. Thioesterification of Adipoyl Coenzyme A for Release into Cytosol, encoded by ACOT8. PMID 15007068, 18538142, 16141203.
- Adipic Acid [peroxisome] <-> Adipic Acid [cytosol]. Transport into Cytosol (Diffusion), no gene assigned. PMID 20086080, 16829065, 19801636, 10446294.
- ATP + CoA + Adipic Acid -> AMP + PPi + Adipoyl Coenzyme A in the cytosol. Activation of Adipic Acid for Formation of Adipoyl Carnitine, no gene assigned. PMID 16103133. Closed in the default model.
- CoA + H2O + NAD+ + O2 + Adipoyl Coenzyme A -> acetyl-CoA + H+ + H2O2 + NADH + succinyl-CoA in the peroxisome. Fatty Acid Beta Oxidation (C6Dc->C4Dc), Peroxisomal, encoded by ACAA1 and EHHADH and HSD17B4 and ACOX1. PMID 15060085, 9827430.
- L-carnitine + succinyl-CoA <-> CoA + Succinyl Carnitine in the peroxisome. Production of Succinyl Carnitine, encoded by CROT. PMID 15060085, 18264800, 20560540.
- H2O + succinyl-CoA -> CoA + H+ + succinate in the peroxisome. Thioesterification of Succinyl Coenzyme A for Release into Cytosol, encoded by ACOT8 or ACOT4. PMID 15007068, 18538142, 16141203. Closed in the default model.
- H2O + O2 + Adipoyl Coenzyme A -> H2O2 + 3-Hydroxy-Adipoyl Coenzyme A in the peroxisome. Formation of 3-Hydroxy-Adipoyl Coa (EC 1.3.3.6, 4.2.1.17), encoded by (EHHADH and ACOX1) or (ECH1 and ACOX1). PMID 2739576.
- H2O + 3-Hydroxy-Adipoyl Coenzyme A -> CoA + H+ + 3-Hydroxy-Adipate in the peroxisome. Formation of 3-Hydroxy-Adipate, no gene assigned. PMID 2739576.
- H2O + Suberyl Coenzyme A -> CoA + H+ + Suberic Acid in the peroxisome. Thioesterification of Suberyl Coenzyme A for Release into Cytosol, encoded by ACOT8. PMID 15007068, 18538142, 16141203.
- Suberic Acid [peroxisome] <-> Suberic Acid [cytosol]. Transport of Suberic Acid into Cytosol (Diffusion), no gene assigned. PMID 20086080, 16829065, 19801636, 10446294.
- ATP + CoA + Suberic Acid -> AMP + PPi + Suberyl Coenzyme A in the cytosol. Activation of Suberic Acid for Formation of Suberyl Carnitine, no gene assigned. PMID 16103133. Closed in the default model.
- L-carnitine + Suberyl Coenzyme A <-> CoA + Suberyl Carnitine in the peroxisome. Production of Suberyl Carnitine, encoded by CROT. PMID 15060085, 18264800, 20560540.
- H2O + O2 + Suberyl Coenzyme A -> H2O2 + 3-Hydoxy-Suberyl Coenzyme A in the peroxisome. Formation of 3-Hydoxy-Suberyl Coa (EC 1.3.3.6, 4.2.1.17), encoded by (EHHADH and ACOX1) or (ECH1 and ACOX1).
- H2O + 3-Hydoxy-Suberyl Coenzyme A -> CoA + H+ + 3-Hydoxy-Suberic Acid in the peroxisome. Formation of 3-Hydoxy-Suberic Acid, no gene assigned.
- L-carnitine + Sebacoyl Coenzyme A <-> CoA + Sebacoyl Carnitine in the peroxisome. Production of Sebacoyl Carnitine, encoded by CROT. PMID 15060085, 18264800, 20560540.
- H2O + Sebacoyl Coenzyme A -> CoA + H+ + Sebacicacid in the peroxisome. Thioesterification of Sebacoylcoa for Release into Cytosol, encoded by ACOT8. PMID 15007068, 18538142, 16141203.
- H2O + O2 + Sebacoyl Coenzyme A -> H2O2 + 3-Hydroxy-Sebacoyl Coenzyme A in the peroxisome. Formation of 3-Hydroxy-Sebacoyl Coa (EC 1.3.3.6, 4.2.1.17), encoded by (EHHADH and ACOX1) or (ECH1 and ACOX1). PMID 8295400, 14708889, 1444166.
- H2O + 3-Hydroxy-Sebacoyl Coenzyme A -> CoA + H+ + 3-Hydroxy-Sebacic Acid in the peroxisome. Formation of 3-Hydroxy-Sebacic Acid, no gene assigned. PMID 8295400, 14708889, 1444166.
- L-carnitine + Dodecanedioyl Coenzyme A <-> CoA + Dodecanedioyl Carnitine in the peroxisome. Production of Dodecanedioyl Carnitine, encoded by CROT. PMID 15060085, 18264800, 20560540.
- CoA + FAD + H2O + heptadecanoyl-CoA + NAD+ -> acetyl-CoA + FADH2 + H+ + NADH + pentadecanoyl-CoA in the mitochondria. Fatty Acid Beta Oxidation (C17->C15), Mitochondrial, encoded by ACADVL and HADHA and HADHB. PMID 18391478.
- 6 CoA + 6 FAD + 6 H2O + 6 NAD+ + pentadecanoyl-CoA -> 6 acetyl-CoA + 6 FADH2 + 6 H+ + 6 NADH + propanoyl-CoA in the mitochondria. Beta Oxidation of Long Chain Fatty Acid (Odd Chain) (EC 1.3.99.3), encoded by ACADM or ACADS. PMID 2565344.
- CoA + FAD + H2O + NAD+ + pentadecanoyl-CoA -> acetyl-CoA + FADH2 + H+ + NADH + Tridecanoyl Coenzyme A in the mitochondria. Fatty Acid Beta Oxidation (C15->C13), Mitochondrial, encoded by ACADVL and HADHA and HADHB. PMID 18391478.
- CoA + FAD + H2O + NAD+ + Tridecanoyl Coenzyme A -> acetyl-CoA + FADH2 + H+ + NADH + Undecanoyl Coenzyme A in the mitochondria. Fatty Acid Beta Oxidation (C13->C11), Mitochondrial, encoded by ACADVL and HADHA and HADHB. PMID 18391478.
- CoA + FAD + H2O + NAD+ + Undecanoyl Coenzyme A -> acetyl-CoA + FADH2 + H+ + NADH + Nonanoyl Coenzyme A in the mitochondria. Fatty Acid Beta Oxidation (C11->C9), Mitochondrial, encoded by ACADM and ECHS1 and HADH and ACAA2. PMID 18391478.
- CoA + FAD + H2O + NAD+ + Nonanoyl Coenzyme A -> acetyl-CoA + FADH2 + H+ + NADH + Heptanoyl Coenzyme A in the mitochondria. Fatty Acid Beta Oxidation (C9->C7), Mitochondrial, encoded by ACADM and ECHS1 and HADH and ACAA2. PMID 18391478.
- CoA + FAD + H2O + NAD+ + Heptanoyl Coenzyme A -> acetyl-CoA + FADH2 + H+ + NADH + Pentanoyl Coenzyme A in the mitochondria. Fatty Acid Beta Oxidation (C7->C5), Mitochondrial, encoded by ACADM and ECHS1 and HADH and ACAA2. PMID 18391478.
- CoA + FAD + H2O + NAD+ + Pentanoyl Coenzyme A -> acetyl-CoA + FADH2 + H+ + NADH + propanoyl-CoA in the mitochondria. Fatty Acid Beta Oxidation (C5->C3), Mitochondrial, encoded by ACADS and ECHS1 and HADH and ACAA2. PMID 10200137.
- CoA + FAD + H2O + linoleoyl-CoA + NAD+ -> acetyl-CoA + FADH2 + H+ + NADH + 7,10-Hexadecadienoyl Coenzyme A in the mitochondria. Fatty Acid Beta Oxidation (C18:2->C16:2), Mitochondrial, encoded by ACADVL and HADHA and HADHB.
- CoA + FAD + H2O + NAD+ + 7,10-Hexadecadienoyl Coenzyme A -> acetyl-CoA + FADH2 + H+ + NADH + 5,8-Tetradecadienoyl Coenzyme A in the mitochondria. Fatty Acid Beta Oxidation (C16:2->C14:2), Mitochondrial, encoded by ACADVL and HADHA and HADHB. PMID 20195903, 20490924, 17143551.
- FAD + H2O + linoleoyl-CoA -> FADH2 + 3-Hydroxyoctadecadienoyl Coenzyme A in the mitochondria. Fatty Acid Beta Oxidation (C18:2->C18:2Oh), Mitochondrial, encoded by ACADVL and HADHA. PMID 9510849.
- 3-Hydroxyoctadecadienoyl Coenzyme A [mitochondria] <-> 3-Hydroxyoctadecadienoyl Coenzyme A [cytosol]. Transport of 3-Hydroxyoctadecadienoyl Coenzyme A from Mitochondria into Cytosol, encoded by DBI. PMID 20511713, 11859412, 16908521, 8001684.
- (4Z,7Z,10Z,13Z,16Z)-docosapentaenoyl-CoA + FAD -> FADH2 + 2,4,7,10,13,16-Docosahexenoyl Coenzyme A in the mitochondria. Fatty Acid Beta Oxidation (C22:5->C22:6), Mitochondrial, encoded by ACADVL. PMID 17374501.
- H+ + NADPH + 2,4,7,10,13,16-Docosahexenoyl Coenzyme A -> NADP+ + 3,7,10,13,16-Docosapentenoyl Coenzyme A in the mitochondria. Fatty Acid Beta Oxidation (C22:6->C22:5), Mitochondrial, encoded by DECR1. PMID 7818482.
- 3,7,10,13,16-Docosapentenoyl Coenzyme A -> 2,7,10,13,16-Docosapentenoyl Coenzyme A in the mitochondria. Isomerization (C22:5), Mitochondrial, encoded by ECI1. PMID 15351645.
- CoA + H2O + NAD+ + 2,7,10,13,16-Docosapentenoyl Coenzyme A -> acetyl-CoA + H+ + NADH + 5,8,11,14-Eicosatetraenoyl Coenzyme A in the mitochondria. Fatty Acid Beta Oxidation (C22:5->C20:4), Mitochondrial, encoded by HADHA and HADHB. PMID 20195903, 20490924, 17143551.
- CoA + FAD + H2O + NAD+ + 5,8,11,14-Eicosatetraenoyl Coenzyme A -> acetyl-CoA + FADH2 + H+ + NADH + 3,6,9,12-Octadecatetraenoyl Coenzyme A in the mitochondria. Fatty Acid Beta Oxidation (C20:4->C18:4), Mitochondrial, encoded by ACADVL and HADHA and HADHB. PMID 20195903, 20490924, 17143551.
- 3,6,9,12-Octadecatetraenoyl Coenzyme A -> 2,6,9,12-Octadecatetraenoyl Coenzyme A in the mitochondria. Isomerization of (C18:4), Mitochondrial, encoded by ECI1. PMID 15351645.
- CoA + H2O + NAD+ + 2,6,9,12-Octadecatetraenoyl Coenzyme A -> acetyl-CoA + H+ + NADH + 4,7,10-Hexadecatrienoyl Coenzyme A in the mitochondria. Fatty Acid Beta Oxidation (C18:4->C16:3), Mitochondrial, encoded by HADHA and HADHB. PMID 20195903, 20490924, 17143551.
- (4Z,7Z,10Z,13Z,16Z,19Z)-docosahexaenoyl-CoA + FAD -> FADH2 + 2,4,7,10,13,16,19-Docosaheptenoyl Coenzyme A in the mitochondria. Fatty Acid Beta Oxidation (C22:6->C22:7), Mitochondrial, encoded by ACADVL. PMID 17374501.
- H+ + NADPH + 2,4,7,10,13,16,19-Docosaheptenoyl Coenzyme A -> NADP+ + 3,7,10,13,16,19-Docosahexenoyl Coenzyme A in the mitochondria. Fatty Acid Beta Oxidation (C22:7->C22:6), Mitochondrial, encoded by DECR1. PMID 7818482.
- 3,7,10,13,16,19-Docosahexenoyl Coenzyme A -> 2,7,10,13,16,19-Docosahexenoyl Coenzyme A in the mitochondria. Isomerization (C22:6), Mitochondrial, encoded by ECI1. PMID 15351645.
- CoA + H2O + NAD+ + 2,7,10,13,16,19-Docosahexenoyl Coenzyme A -> acetyl-CoA + H+ + NADH + 5,8,11,14,17-Eicosapentenoyl Coenzyme A in the mitochondria. Fatty Acid Beta Oxidation (C22:6->C20:5), Mitochondrial, encoded by ACADVL and HADHA and HADHB. PMID 20195903, 20490924, 17143551.
- CoA + FAD + H2O + NAD+ + 5,8,11,14,17-Eicosapentenoyl Coenzyme A -> acetyl-CoA + FADH2 + H+ + NADH + 3,6,9,12,15-Octadecapentenoyl Coenzyme A in the mitochondria. Fatty Acid Beta Oxidation (C20:5->C18:5), Mitochondrial, encoded by ACADVL and HADHA and HADHB. PMID 20195903, 20490924, 17143551.
- 3,6,9,12,15-Octadecapentenoyl Coenzyme A -> 2,6,9,12,15-Octadecapentenoyl Coenzyme A in the mitochondria. Isomerization (C18:5), Mitochondrial, encoded by ECI1. PMID 15351645.
- CoA + H2O + NAD+ + 2,6,9,12,15-Octadecapentenoyl Coenzyme A -> acetyl-CoA + H+ + NADH + 4,7,10,13-Hexadecatetraenoyl Coenzyme A in the mitochondria. Fatty Acid Beta Oxidation (C18:5->C16:4), Mitochondrial, encoded by ACADVL and HADHA and HADHB. PMID 20195903, 20490924, 17143551.
- H2O + 5,8,11,14,17-Eicosapentenoyl Coenzyme A -> CoA + H+ + 5,8,11,14,17-Eicosapentenoic Acid in the mitochondria. Hydrolysis of 5, 8, 11, 14, 17-Eicosapentenoylcoa to 5, 8, 11, 14, 17-Eicosapentenoic Acid (EC 3.1.2.2), encoded by ACOT7 or ACOT8 or ACOT13 or ACOT2. PMID 11755680.
- (15Z)-tetracosenoyl-CoA + CoA + H2O + NAD+ + O2 -> acetyl-CoA + H+ + H2O2 + NADH + 13-Docosenoyl Coenzyme A in the peroxisome. Fatty Acid Beta Oxidation (C24:1->C22:1), Peroxisomal, encoded by ACAA1 and EHHADH and HSD17B4 and ACOX1. PMID 20626744.
- CoA + H2O + NAD+ + O2 + 13-Docosenoyl Coenzyme A -> acetyl-CoA + H+ + H2O2 + NADH + 11-Eicosenoyl Coenzyme A in the peroxisome. Fatty Acid Beta Oxidation (C22:1->C20:1), Peroxisomal, encoded by ACAA1 and EHHADH and HSD17B4 and ACOX1. PMID 20626744.
- CoA + H2O + NAD+ + O2 + 11-Eicosenoyl Coenzyme A -> acetyl-CoA + H+ + H2O2 + NADH + 9-Octadecenoyl Coenzyme A in the peroxisome. Fatty Acid Beta Xoidation (C20:1->C18:1), Peroxisomal, encoded by ACAA1 and EHHADH and HSD17B4 and ACOX1. PMID 20626744, 3821403.
- CoA + H2O + NAD+ + O2 + 9-Octadecenoyl Coenzyme A -> acetyl-CoA + H+ + H2O2 + NADH + 7-Hexadecenoyl Coenzyme A in the peroxisome. Fatty Acid Beta Xoidation (C18:1->C16:1), Peroxisomal, encoded by ACAA1 and EHHADH and HSD17B4 and ACOX1. PMID 10709653, 11296696, 11330072, 16766224, 3821403.
- CoA + H2O + NAD+ + O2 + 7-Hexadecenoyl Coenzyme A -> acetyl-CoA + H+ + H2O2 + NADH + 5-Tetradecenoyl Coenzyme A in the peroxisome. Fatty Acid Beta Xoidation (C16:1->C14:1), Peroxisomal, encoded by ACAA1 and EHHADH and HSD17B4 and ACOX1. PMID 10709653, 11296696, 11330072, 16766224.
- CoA + H2O + NAD+ + O2 + 5-Tetradecenoyl Coenzyme A -> (3Z)-dodecenoyl-CoA + acetyl-CoA + H+ + H2O2 + NADH in the peroxisome. Fatty Acid Beta Xoidation (C14:1->C12:1), Peroxisomal, encoded by ACAA1 and EHHADH and HSD17B4 and ACOX1. PMID 10709653, 11296696, 11330072, 16766224.
- 3-methylcrotonyl-CoA + H2O -> 3-Hydroxyisovaleryl Coenzyme A in the mitochondria. Fatty Acid Beta Oxidation (C5->C5Oh), Mitochondrial, no gene assigned. PMID 8582058.
- 3-Hydroxyisovaleryl Coenzyme A [mitochondria] <-> 3-Hydroxyisovaleryl Coenzyme A [cytosol]. Transport of 3-Hydroxyisovalerylcoa from Mitochondria into the Cytosol, encoded by DBI. PMID 20511713, 11859412, 16908521, 8001684.
- (6Z,9Z)-octadecadienoyl-CoA + CoA + FAD + H2O + NAD+ -> acetyl-CoA + FADH2 + H+ + NADH + Trans7,10-Hexadecadienoyl Coenzyme A in the mitochondria. Fatty Acid Beta Oxidation Trans (C18:2->C16:2), Mitochondrial, encoded by ACADVL and HADHA and HADHB. PMID 20195903, 20490924, 17143551.
- FAD + H2O + Trans7,10-Hexadecadienoyl Coenzyme A -> FADH2 + 3-Hydroxy Trans7,10-Hexadecadienoyl Coenzyme A in the mitochondria. Fatty Acid Beta Oxidation (C16:2->C16:2Oh), Mitochondrial, encoded by ACADVL and HADHA. PMID 21281499.
- 3-Hydroxy Trans7,10-Hexadecadienoyl Coenzyme A [mitochondria] <-> 3-Hydroxy Trans7,10-Hexadecadienoyl Coenzyme A [cytosol]. Transport of 3-Hydroxy Trans7, 10-Hexadecadienoylcoa from Mitochondria into Cytosol, encoded by DBI. PMID 20511713, 11859412, 16908521, 8001684.
- CoA + FAD + H2O + NAD+ + Trans7,10-Hexadecadienoyl Coenzyme A -> acetyl-CoA + FADH2 + H+ + NADH + Trans5,8Tetradecadienoyl Coenzyme A in the mitochondria. Fatty Acid Beta Oxidation Trans (C16:2->C14:2), Mitochondrial, encoded by ACADVL and HADHA and HADHB. PMID 20195903, 20490924, 17143551.
- FAD + H2O + Trans5,8Tetradecadienoyl Coenzyme A -> FADH2 + 3-Hydroxy Trans5,8Tetradecadienoyl Coenzyme A in the mitochondria. Fatty Acid Beta Oxidation (C14:2->C14:2Oh), Mitochondrial, encoded by ACADVL and HADHA. PMID 21281499.
- 3-Hydroxy Trans5,8Tetradecadienoyl Coenzyme A [mitochondria] <-> 3-Hydroxy Trans5,8Tetradecadienoyl Coenzyme A [cytosol]. Transport of 3-Hydroxytetradeca Dienoyl Coenzyme A from Mitochondria into Cytosol, encoded by DBI. PMID 20511713, 11859412, 16908521, 8001684.
- CoA + FAD + H2O + NAD+ + Trans5,8Tetradecadienoyl Coenzyme A -> acetyl-CoA + FADH2 + H+ + NADH + Trans3,6Dodecadienoyl Coenzyme A in the mitochondria. Fatty Acid Beta Oxidation Trans (C14:2->C12:2), Mitochondrial, encoded by ACADVL and HADHA and HADHB. PMID 20195903, 20490924, 17143551.
- Trans3,6Dodecadienoyl Coenzyme A -> Trans2,6Dodecadienoyl Coenzyme A in the mitochondria. Isomerization Trans (C12:2), Mitochondrial, encoded by ECI1. PMID 15351645.
- CoA + H2O + NAD+ + Trans2,6Dodecadienoyl Coenzyme A -> acetyl-CoA + H+ + NADH + Trans4Decenoyl Coenzyme A in the mitochondria. Fatty Acid Beta Oxidation Trans (C12:2->C10:1), Mitochondrial, encoded by ECHS1 and HADH and ACAA2. PMID 20195903, 20490924, 17143551.
- FAD + Trans4Decenoyl Coenzyme A -> FADH2 + Cis2Trans4Decadienoyl Coenzyme A in the mitochondria. Fatty Acid Beta Oxidation Trans (C10:1->C10:2), Mitochondrial, encoded by ACADM. PMID 15337167.
- H+ + NADPH + Cis2Trans4Decadienoyl Coenzyme A -> NADP+ + trans-3-decenoyl-CoA in the mitochondria. Fatty Acid Beta Oxidation Trans (C10:2->C10:1), Mitochondrial, encoded by DECR1. PMID 7818482.
- H2O + Trans7,10-Hexadecadienoyl Coenzyme A -> CoA + H+ + 7Z,10Z-Hexadecadienoic Acid in the mitochondria. Hydrolysis of Trans7, 10-Hexadecadienoylcoa to 7Z, 10Z-Hexadecadienoic Acid (EC 3.1.2.2), encoded by ACOT7 or ACOT8 or ACOT13 or ACOT2. PMID 11755680.
- glutaryl-CoA [mitochondria] <-> glutaryl-CoA [cytosol]. Transport of Glutaryl Coenzyme A from Mitochondria into Cytosol, encoded by DBI. PMID 20511713, 11859412, 16908521, 8001684.
- isovaleryl-CoA [mitochondria] -> isovaleryl-CoA [cytosol]. Transport of Isovaleryl Coenzyme A from Mitochondria into Cytosol, encoded by DBI. PMID 20511713, 11859412, 16908521, 8001684.
- ATP [cytosol] + cis-vaccenic acid [extracellular] + CoA [cytosol] -> AMP [cytosol] + PPi [cytosol] + 11-Octadecenoyl Coenzyme A [cytosol]. Uptake of Vaccenic Acid, encoded by SLC27A5 or SLC27A6 or SLC27A1 or SLC27A2 or SLC27A3 or SLC27A4. PMID 16868315, 17901542, 16357361, 17495600. Closed in the default model.
- 3-Hydroxy-Octadecenoyl Carnitine [cytosol] -> 3-Hydroxy-Octadecenoyl Carnitine [extracellular]. Transport of 3-Hydroxy-Octadecenoyl Carnitine into Extra Cellular Space, no gene assigned. PMID 19720082. Closed in the default model.
- ATP + CoA + succinate -> AMP + PPi + succinyl-CoA in the cytosol. Activation of Succinate, no gene assigned. PMID 16103133. Closed in the default model.
- tetradecenoylcarnitine(5) [cytosol] -> tetradecenoylcarnitine(5) [extracellular]. Transport of Myristoyl Carnitine into Extra Cellular Space, no gene assigned. PMID 19720082. Closed in the default model.
- Tetradecenoyl Carnitine [cytosol] -> Tetradecenoyl Carnitine [extracellular]. Transport of Tetradecenoyl Carnitine into Extra Cellular Space, no gene assigned. PMID 19720082. Closed in the default model.
- (11Z,14Z)-eicosadienoyl-CoA + H2O -> CoA + H+ + Cis,Cis-11,14-Eicosadienoic Acid in the cytosol. Acylcoa Hydrolase, Cis, Cis-11, 14-Eicosadienoyl Coenzyme A (EC 3.1.2.2), no gene assigned.
- H2O + hexanoyl-CoA -> CoA + H+ + Hexanoate (N-C6:0) in the cytosol. Acylcoa Hydrolase, Cytosolic (EC 3.1.2.2), no gene assigned. Closed in the default model.
- H2O + Tetradecadienoyl Coenzyme A -> CoA + H+ + Cia-5,8, Tetradecadienoic Acid in the cytosol. Hydrolysis of Tetradecadienoyl Coenzyme A to Cis-5, 8-Tetradecadienoic Acid (EC 3.1.2.2), no gene assigned. Closed in the default model.
- H2O + Tetradecenoyl Coenzyme A (N-C14:1) -> (9E)-tetradecenoic acid + CoA + H+ in the cytosol. Hydrolysis of Fatty Acyl Coenzyme A (14:1), encoded by ACOT1. Closed in the default model.
- H2O + hexanoyl-CoA -> CoA + H+ + hexanoic acid in the cytosol. Formation of Hexanoic Acid, no gene assigned. PMID 8371066. Closed in the default model.
- H+ + hexanoic acid + NADPH + O2 -> H2O + NADP+ + 5-Hydroxyhexanoic Acid in the cytosol. Formation of 5-Hydroxy-Hexanoate, no gene assigned. PMID 8371066. Closed in the default model.
- H+ + NADPH + O2 + octanoic acid -> H2O + NADP+ + 7-Hydroxy-Octanoate in the cytosol. Formation of 7-Hydroxy-Octanoate, no gene assigned. PMID 8799296, 2094705. Closed in the default model.
- butyryl-CoA + CO2 -> H+ + Ethylmalonyl Coenzyme A in the cytosol. Formation of Ethylmalonyl Coa, no gene assigned. PMID 500826, 8283379, 22133302, 8725270. Closed in the default model.
- H2O + Ethylmalonyl Coenzyme A -> CoA + H+ + Ethylmalonic Acid in the cytosol. Formation of Ethylmalonic Acid, no gene assigned. PMID 500826, 8283379, 22133302, 8725270. Closed in the default model.
- Ethylmalonyl Coenzyme A -> Methyl-Succinyl Coenzyme A in the cytosol. Formation of Methyl-Succinyl Coa (EC 1.1.1.27), no gene assigned. PMID 8799296, 2094705. Closed in the default model.
- H2O + Methyl-Succinyl Coenzyme A -> CoA + H+ + Methyl-Succinate in the cytosol. Formation of Methyl-Succinate, no gene assigned. PMID 8799296, 2094705. Closed in the default model.
- FAD + heptadecanoyl-CoA -> FADH2 + Trans-Delta-2-Heptadecanoyl Coenzyme A in the mitochondria. Dehydrogenation of Heptadecanoyl Coa (EC 1.3.8.8), encoded by ACADL.
- H2O + Trans-Delta-2-Heptadecanoyl Coenzyme A -> CoA + H+ + Trans-Delta-2-Heptadecanoic Acid in the mitochondria. Hydrolysis of Heptadecenoyl Coa (EC 3.1.2.2), encoded by ACOT7 or ACOT8 or ACOT13 or ACOT2. PMID 11755680.
- H2O + trans,cis,cis-2,11,14-eicosatrienoyl-CoA -> CoA + H+ + Trans,Cis,Cis-2,11,14-Eicosatrienoic Acid in the cytosol. Hydrolysis of Trans, Cis, Cis-2, 11, 14-Eicosatrienoyl Coenzyme A to Trans, Cis, Cis-2, 11, 14-Eicosatrienoic Acid (EC 3.1.2.2), encoded by ACOT7 or ACOT13 or ACOT11 or ACOT1. PMID 11755680. Closed in the default model.
- FADH2 + Electron Transfer Flavoprotein Oxidized -> FAD + Electron Transfer Flavoprotein Reduced in the mitochondria. Electron Transfer Flavoprotein, encoded by ETFB and ETFA. PMID 3170610, 7601336.
- ubiquinone + Electron Transfer Flavoprotein Reduced -> ubiquinol + Electron Transfer Flavoprotein Oxidized in the mitochondria. Electron Transfer Flavoprotein-Ubiquinone Oxidoreductase (EC 1.5.5.1), encoded by ETFDH. PMID 10444348, 12049629.
- H2O + phytanoyl-CoA -> CoA + H+ + Phytanate in the peroxisome. Peroxisomal Acyl Coenzyme A Thioesterase, encoded by ACOT2. PMID 10944470.
- ATP + CoA + Phytanate -> AMP + phytanoyl-CoA + PPi in the peroxisome. Fatty Acid Activation (C16Br), Peroxisomal, encoded by SLC27A2. PMID 11591435.
Boundary reactions, extracellular, both ways: Cis,Cis-11,14-Eicosadienoic Acid.